# Pentose phosphate pathway - Aggregatibacter actinomycetemcomitans 624
KEGG pathway aact00030
Organism: Aggregatibacter actinomycetemcomitans 624 (Prokaryotes > Bacteria > other Gammaproteobacteria > Aggregatibacter)
Projected from a reference pathway through KEGG orthologs, so not all of it need apply to this organism.
Class: Metabolism > Carbohydrate metabolism

[Pentose phosphate pathway (Pentose phosphate cycle) (module M00004, complete in this genome)]
1) beta-D-Glucose 6-phosphate => D-Glucono-1,5-lactone 6-phosphate. beta-D-Glucose 6-phosphate + NADP+ <=> D-Glucono-1,5-lactone 6-phosphate + NADPH + H+ (R02736, EC 1.1.1.363, 1.1.1.49). Catalysed by glucose-6-phosphate 1-dehydrogenase: ACT75_04150. Alternatively: beta-D-Glucose 6-phosphate + NAD+ <=> D-Glucono-1,5-lactone 6-phosphate + NADH + H+ (R10907, EC 1.1.1.363). Catalysed by glucose-6-phosphate 1-dehydrogenase: ACT75_04150.
2) D-Glucono-1,5-lactone 6-phosphate => 6-Phospho-D-gluconate. D-Glucono-1,5-lactone 6-phosphate + H2O <=> 6-Phospho-D-gluconate (R02035, EC 3.1.1.31). Catalysed by 6-phosphogluconolactonase: ACT75_04155.
3) 6-Phospho-D-gluconate => D-Ribulose 5-phosphate. 6-Phospho-D-gluconate + NADP+ <=> D-Ribulose 5-phosphate + CO2 + NADPH + H+ (R01528, EC 1.1.1.44). Catalysed by 6-phosphogluconate dehydrogenase: ACT75_04165. Alternatively: 6-Phospho-D-gluconate + NAD+ <=> D-Ribulose 5-phosphate + CO2 + NADH + H+ (R10221, EC 1.1.1.343). Catalysed by 6-phosphogluconate dehydrogenase: ACT75_04165.
4) D-Ribulose 5-phosphate <=> D-Xylulose 5-phosphate (R01529, EC 5.1.3.1). Catalysed by ribulose-phosphate 3-epimerase: ACT75_07675.
5) From the product of step 3: D-Ribulose 5-phosphate <=> D-Ribose 5-phosphate. D-Ribose 5-phosphate <=> D-Ribulose 5-phosphate (R01056, EC 5.3.1.6). Catalysed by ribose 5-phosphate isomerase A: ACT75_03550.
6) D-Ribose 5-phosphate + D-Xylulose 5-phosphate <=> Sedoheptulose 7-phosphate + D-Glyceraldehyde 3-phosphate. Sedoheptulose 7-phosphate + D-Glyceraldehyde 3-phosphate <=> D-Ribose 5-phosphate + D-Xylulose 5-phosphate (R01641, EC 2.2.1.1). Catalysed by transketolase: ACT75_09695, ACT75_09700, ACT75_06960.
7) Sedoheptulose 7-phosphate + D-Glyceraldehyde 3-phosphate <=> D-Erythrose 4-phosphate + D-Fructose 6-phosphate (R08575, EC 2.2.1.2). Catalysed by transaldolase: ACT75_06965.
8) D-Erythrose 4-phosphate + D-Xylulose 5-phosphate <=> D-Fructose 6-phosphate + D-Glyceraldehyde 3-phosphate. D-Fructose 6-phosphate + D-Glyceraldehyde 3-phosphate <=> D-Erythrose 4-phosphate + D-Xylulose 5-phosphate (R01067, EC 2.2.1.1). Catalysed by transketolase: ACT75_09695, ACT75_09700, ACT75_06960.
9) D-Fructose 6-phosphate <=> alpha-D-Glucose 6-phosphate. alpha-D-Glucose 6-phosphate <=> D-Fructose 6-phosphate (R13199, EC 5.3.1.9). Catalysed by glucose-6-phosphate isomerase: ACT75_10960.
10) alpha-D-Glucose 6-phosphate <=> beta-D-Glucose 6-phosphate (R02739, EC 5.3.1.9). Catalysed by glucose-6-phosphate isomerase: ACT75_10960.

[Formaldehyde assimilation, ribulose monophosphate pathway (module M00345, partly present)]
1) D-Ribulose 5-phosphate + Formaldehyde <=> D-arabino-Hex-3-ulose 6-phosphate. Reaction R05338. No gene is listed for this step.
2) D-arabino-Hex-3-ulose 6-phosphate <=> D-Fructose 6-phosphate. Reaction R05339. No gene is listed for this step.
3) D-Fructose 6-phosphate => D-Fructose 1,6-bisphosphate. ATP + D-Fructose 6-phosphate <=> ADP + D-Fructose 1,6-bisphosphate (R00756, EC 2.7.1.11). Catalysed by 6-phosphofructokinase 1: ACT75_03035.
4) D-Fructose 1,6-bisphosphate <=> D-Glyceraldehyde 3-phosphate. D-Fructose 1,6-bisphosphate <=> Glycerone phosphate + D-Glyceraldehyde 3-phosphate (R01068, EC 4.1.2.13). Catalysed by fructose-bisphosphate aldolase, class II: ACT75_04410.

[Further reactions]
- 2-Dehydro-3-deoxy-6-phospho-D-gluconate <=> D-Glyceraldehyde 3-phosphate + Pyruvate (R05605, EC 4.1.2.14). Catalysed by 2-dehydro-3-deoxyphosphogluconate aldolase / (4S)-4-hydroxy-2-oxoglutarate aldolase: ACT75_03535.
- D-Ribose 5-phosphate <=> 5-Phospho-alpha-D-ribose 1-diphosphate. ATP + D-Ribose 5-phosphate <=> AMP + 5-Phospho-alpha-D-ribose 1-diphosphate (R01049, EC 2.7.6.1). Catalysed by ribose-phosphate pyrophosphokinase: ACT75_02045.
- 2-Dehydro-3-deoxy-D-gluconate => 2-Dehydro-3-deoxy-6-phospho-D-gluconate. ATP + 2-Dehydro-3-deoxy-D-gluconate <=> ADP + 2-Dehydro-3-deoxy-6-phospho-D-gluconate (R01541, EC 2.7.1.45). Catalysed by 2-dehydro-3-deoxygluconokinase: ACT75_03520.
- D-Fructose 1,6-bisphosphate => D-Fructose 6-phosphate. D-Fructose 1,6-bisphosphate + H2O <=> D-Fructose 6-phosphate + Orthophosphate (R00762, EC 3.1.3.11). Catalysed by fructose-1,6-bisphosphatase II: ACT75_06040; fructose-1,6-bisphosphatase I: ACT75_02680.
- alpha-D-Glucose 6-phosphate <=> beta-D-Fructose 6-phosphate (R02740, EC 5.3.1.9). Catalysed by glucose-6-phosphate isomerase: ACT75_10960.
- D-Gluconic acid => 6-Phospho-D-gluconate. ATP + D-Gluconic acid <=> ADP + 6-Phospho-D-gluconate (R01737, EC 2.7.1.12). Catalysed by gluconokinase: idnK (ACT75_10100).
- D-Ribose <=> D-Ribose 5-phosphate. ATP + D-Ribose <=> ADP + D-Ribose 5-phosphate (R01051, EC 2.7.1.15). Catalysed by ribokinase: ACT75_09045.
- 2-Deoxy-D-ribose 5-phosphate <=> D-Glyceraldehyde 3-phosphate. 2-Deoxy-D-ribose 5-phosphate <=> D-Glyceraldehyde 3-phosphate + Acetaldehyde (R01066, EC 4.1.2.4). Catalysed by deoxyribose-phosphate aldolase: ACT75_06150.
- Deoxyribose <=> 2-Deoxy-D-ribose 5-phosphate. 2-Deoxy-D-ribose 5-phosphate + ADP <=> Deoxyribose + ATP (R02750, EC 2.7.1.15). Catalysed by ribokinase: ACT75_09045.

[Modules complete in this genome]
- Pentose phosphate pathway (Pentose phosphate cycle) (M00004)
- PRPP biosynthesis, ribose-5P => PRPP (M00005)
- Pentose phosphate pathway, oxidative phase, glucose-6P => ribulose-5P (M00006)
- Pentose phosphate pathway, non-oxidative phase, fructose-6P => ribose-5P (M00007)
